Aliivibrio_sp_A17_bc61_testmultiplegenomes (TheMEMOLab/SalmonMicrobialGenomeAtlas_SMGA): Pentose phosphate pathway
Organism: an organism or community that the file does not name
21 reactions and 19 genes.

- ATP + 2-deoxy-D-ribose -> 2-deoxy-D-ribose 5-phosphate(2-) + ADP + proton in the cytosol. Deoxyribokinase (EC 2.7.1.15), encoded by Aliivibrio_sp._A17_bc61__testmultiplegenomes.RAST.CDS.1175.
- 2-deoxy-D-ribose 5-phosphate(2-) <-> Acetaldehyde + Glyceraldehyde 3-phosphate in the cytosol. 2-Deoxy-D-ribose-5-phosphate acetaldehyde-lyase, encoded by Aliivibrio_sp._A17_bc61__testmultiplegenomes.RAST.CDS.129.
- 2-Dehydro-3-deoxy-D-gluconate 6-phosphate <-> Glyceraldehyde 3-phosphate + Pyruvate in the cytosol. 2-dehydro-3-deoxy-D-gluconate-6-phosphate, encoded by Aliivibrio_sp._A17_bc61__testmultiplegenomes.RAST.CDS.936 or Aliivibrio_sp._A17_bc61__testmultiplegenomes.RAST.CDS.2416.
- Glyceraldehyde 3-phosphate + Sedoheptulose 7-phosphate <-> D-Erythrose 4-phosphate + D-Fructose 6-phosphate in the cytosol. Transaldolase (EC 2.2.1.2), encoded by Aliivibrio_sp._A17_bc61__testmultiplegenomes.RAST.CDS.3388.
- Sedoheptulose 1,7-bisphosphate <-> Dihydroxyacetone phosphate + D-Erythrose 4-phosphate in the cytosol. Sedoheptulose 1,7-bisphosphate D-glyceraldehyde-3-phosphate-lyase (EC 4.1.2, 4.1.2.13), encoded by Aliivibrio_sp._A17_bc61__testmultiplegenomes.RAST.CDS.50.
- D-Erythrose 4-phosphate + D-xylulose 5-phosphate(2-) <-> D-Fructose 6-phosphate + Glyceraldehyde 3-phosphate in the cytosol. Transketolase (EC 2.2.1.1), encoded by Aliivibrio_sp._A17_bc61__testmultiplegenomes.RAST.CDS.3387 or Aliivibrio_sp._A17_bc61__testmultiplegenomes.RAST.CDS.47.
- alpha-D-Ribose 5-phosphate + D-xylulose 5-phosphate(2-) <-> Glyceraldehyde 3-phosphate + Sedoheptulose 7-phosphate in the cytosol. Transketolase (EC 2.2.1.1), encoded by Aliivibrio_sp._A17_bc61__testmultiplegenomes.RAST.CDS.3387 or Aliivibrio_sp._A17_bc61__testmultiplegenomes.RAST.CDS.47.
- ATP + Sedoheptulose 7-phosphate -> ADP + proton + Sedoheptulose 1,7-bisphosphate in the cytosol. ATPSedoheptulose 7-phosphate 1-phosphotransferase (EC 2.7.1, 2.7.1.11), encoded by Aliivibrio_sp._A17_bc61__testmultiplegenomes.RAST.CDS.2097.
- 2-Deoxy-D-ribose 1-phosphate <-> 2-deoxy-D-ribose 5-phosphate(2-) in the cytosol. 2-Deoxy-D-Ribose 1-Phosphate 1, 5-Phosphomutase Ec:5.4.2.7, encoded by Aliivibrio_sp._A17_bc61__testmultiplegenomes.RAST.CDS.131.
- Gluconolactone + Water <-> D-gluconate + proton in the cytosol. D-Glucono-1,5-lactone lactonohydrolase, encoded by Aliivibrio_sp._A17_bc61__testmultiplegenomes.RAST.CDS.2787.
- ATP + D-gluconate -> 6-Phospho-D-gluconate + ADP + proton in the cytosol. gluconokinase (EC 2.7.1.12), encoded by Aliivibrio_sp._A17_bc61__testmultiplegenomes.RAST.CDS.934.
- 6-Phospho-D-gluconate -> 2-Dehydro-3-deoxy-D-gluconate 6-phosphate + Water in the cytosol. 6-phosphogluconate dehydratase (EC 4.2.1.12), encoded by Aliivibrio_sp._A17_bc61__testmultiplegenomes.RAST.CDS.933.
- 6-Phospho-D-gluconate + Nicotinamide adenine dinucleotide phosphate -> Carbon dioxide + Nicotinamide adenine dinucleotide phosphate - reduced + D-ribulose 5-phosphate(2-) in the cytosol. Phosphogluconate Dehydrogenase (EC 1.1.1.351, 1.1.1.44), encoded by Aliivibrio_sp._A17_bc61__testmultiplegenomes.RAST.CDS.3623 or Aliivibrio_sp._A17_bc61__testmultiplegenomes.RAST.CDS.3623.
- D-ribulose 5-phosphate(2-) <-> D-xylulose 5-phosphate(2-) in the cytosol. Ribulose 5-Phosphate 3-Epimerase (EC 5.1.3.1), encoded by Aliivibrio_sp._A17_bc61__testmultiplegenomes.RAST.CDS.2043.
- alpha-D-Ribose 5-phosphate <-> D-ribulose 5-phosphate(2-) in the cytosol. Ribose-5-Phosphate Isomerase (EC 5.3.1.6), encoded by Aliivibrio_sp._A17_bc61__testmultiplegenomes.RAST.CDS.1857.
- 6-Phospho-D-gluconate + Nicotinamide adenine dinucleotide -> Carbon dioxide + Nicotinamide adenine dinucleotide - reduced + D-ribulose 5-phosphate(2-) in the cytosol. phosphogluconate dehydrogenase, NAD-dependent, encoded by Aliivibrio_sp._A17_bc61__testmultiplegenomes.RAST.CDS.3623.
- D-Glucose 6-phosphate + Nicotinamide adenine dinucleotide phosphate <-> 6-phospho-D-glucono-1,5-lactone + proton + Nicotinamide adenine dinucleotide phosphate - reduced in the cytosol. Glucose 6-Phosphate Dehydrogenase (EC 1.1.1.363, 1.1.1.49), encoded by Aliivibrio_sp._A17_bc61__testmultiplegenomes.RAST.CDS.3625.
- 6-phospho-D-glucono-1,5-lactone + Water -> 6-Phospho-D-gluconate + proton in the cytosol. 6-Phosphogluconolactonase (EC 3.1.1.31), encoded by Aliivibrio_sp._A17_bc61__testmultiplegenomes.RAST.CDS.3624.
- alpha-D-Ribose 1-phosphate <-> alpha-D-Ribose 5-phosphate in the cytosol. Phosphopentomutase (EC 5.4.2, 5.4.2.2, 5.4.2.7), encoded by Aliivibrio_sp._A17_bc61__testmultiplegenomes.RAST.CDS.131.
- ATP + alpha-D-Ribose 5-phosphate <-> AMP + proton + 5-Phospho-alpha-D-ribose 1-diphosphate in the cytosol. Phosphoribosylpyrophosphate Synthetase (EC 2.7.6.1), encoded by Aliivibrio_sp._A17_bc61__testmultiplegenomes.RAST.CDS.416.
- ATP + D-ribose -> ADP + proton + alpha-D-Ribose 5-phosphate in the cytosol. Ribokinase (EC 2.7.1.15), encoded by Aliivibrio_sp._A17_bc61__testmultiplegenomes.RAST.CDS.1175.